A KEGG organism pathway
Organism: Bordetella petrii (Prokaryotes > Bacteria > Betaproteobacteria > Bordetella)
Derived from the reference map by orthology, which does not show that the pathway is active here.

Reaction sequence 1:
(1) Acetyl-[acyl-carrier protein] + Malonyl-[acyl-carrier protein] => Acetoacetyl-[acp]. Acetyl-[acyl-carrier protein] + Malonyl-[acyl-carrier protein] <=> Acetoacetyl-[acp] + CO2 + Acyl-carrier protein (R04355, EC 2.3.1.179, 2.3.1.41). Catalysed by 3-oxoacyl-[acyl-carrier-protein] synthase I: Bpet4436; 3-oxoacyl-[acyl-carrier-protein] synthase II: fabF (Bpet1757), Bpet4127, Bpet4439.
(2) Acetoacetyl-[acp] => (3R)-3-Hydroxybutanoyl-[acyl-carrier protein]. (3R)-3-Hydroxybutanoyl-[acyl-carrier protein] + NADP+ <=> Acetoacetyl-[acp] + NADPH + H+ (R04533, EC 1.1.1.100). Catalysed by 3-oxoacyl-[acyl-carrier protein] reductase: Bpet0738, fabG (Bpet1755), Bpet1965, Bpet3161, Bpet3662, Bpet3787, Bpet4167, Bpet4438, Bpet4526.
(3) (3R)-3-Hydroxybutanoyl-[acyl-carrier protein] => But-2-enoyl-[acyl-carrier protein]. (3R)-3-Hydroxybutanoyl-[acyl-carrier protein] <=> But-2-enoyl-[acyl-carrier protein] + H2O (R04428, EC 4.2.1.59). Catalysed by 3-hydroxyacyl-[acyl-carrier-protein] dehydratase: fabZ (Bpet2524).
(4) But-2-enoyl-[acyl-carrier protein] => Butyryl-[acp]. Butyryl-[acp] + NAD+ <=> But-2-enoyl-[acyl-carrier protein] + NADH + H+ (R04429, EC 1.3.1.9). Catalysed by enoyl-[acyl-carrier protein] reductase I: fabI (Bpet0628); enoyl-[acyl-carrier protein] reductase II: fabK (Bpet3429). Alternatively: Butyryl-[acp] + NADP+ <=> But-2-enoyl-[acyl-carrier protein] + NADPH + H+ (R04430, EC 1.3.1.10). Catalysed by enoyl-[acyl-carrier protein] reductase I: fabI.
(5) Butyryl-[acp] + Malonyl-[acyl-carrier protein] => 3-Oxohexanoyl-[acp]. Butyryl-[acp] + Malonyl-[acyl-carrier protein] <=> 3-Oxohexanoyl-[acp] + CO2 + Acyl-carrier protein (R04952, EC 2.3.1.179, 2.3.1.41). Catalysed by 3-oxoacyl-[acyl-carrier-protein] synthase I: Bpet4436; 3-oxoacyl-[acyl-carrier-protein] synthase II: fabF, Bpet4127, Bpet4439.
(6) 3-Oxohexanoyl-[acp] => (3R)-3-Hydroxyhexanoyl-[acyl-carrier protein]. (3R)-3-Hydroxyhexanoyl-[acyl-carrier protein] + NADP+ <=> 3-Oxohexanoyl-[acp] + NADPH + H+ (R04953, EC 1.1.1.100). Catalysed by 3-oxoacyl-[acyl-carrier protein] reductase: Bpet0738, fabG, Bpet1965, Bpet3161, Bpet3662, Bpet3787, Bpet4167, Bpet4438, Bpet4526.
(7) (3R)-3-Hydroxyhexanoyl-[acyl-carrier protein] => trans-Hex-2-enoyl-[acp]. (3R)-3-Hydroxyhexanoyl-[acyl-carrier protein] <=> trans-Hex-2-enoyl-[acp] + H2O (R04954, EC 4.2.1.59). Catalysed by 3-hydroxyacyl-[acyl-carrier-protein] dehydratase: fabZ.
(8) trans-Hex-2-enoyl-[acp] => Hexanoyl-[acp]. Hexanoyl-[acp] + NAD+ <=> trans-Hex-2-enoyl-[acp] + NADH + H+ (R04955, EC 1.3.1.9). Catalysed by enoyl-[acyl-carrier protein] reductase I: fabI; enoyl-[acyl-carrier protein] reductase II: fabK. Alternatively: Hexanoyl-[acp] + NADP+ <=> trans-Hex-2-enoyl-[acp] + NADPH + H+ (R04956, EC 1.3.1.10). Catalysed by enoyl-[acyl-carrier protein] reductase I: fabI.
(9) Hexanoyl-[acp] + Malonyl-[acyl-carrier protein] => 3-Oxooctanoyl-[acp]. Hexanoyl-[acp] + Malonyl-[acyl-carrier protein] <=> 3-Oxooctanoyl-[acp] + CO2 + Acyl-carrier protein (R04957, EC 2.3.1.179, 2.3.1.41). Catalysed by 3-oxoacyl-[acyl-carrier-protein] synthase I: Bpet4436; 3-oxoacyl-[acyl-carrier-protein] synthase II: fabF, Bpet4127, Bpet4439.
(10) 3-Oxooctanoyl-[acp] => (3R)-3-Hydroxyoctanoyl-[acyl-carrier protein]. (3R)-3-Hydroxyoctanoyl-[acyl-carrier protein] + NADP+ <=> 3-Oxooctanoyl-[acp] + NADPH + H+ (R04536, EC 1.1.1.100). Catalysed by 3-oxoacyl-[acyl-carrier protein] reductase: Bpet0738, fabG, Bpet1965, Bpet3161, Bpet3662, Bpet3787, Bpet4167, Bpet4438, Bpet4526.
(11) (3R)-3-Hydroxyoctanoyl-[acyl-carrier protein] => trans-Oct-2-enoyl-[acp]. (3R)-3-Hydroxyoctanoyl-[acyl-carrier protein] <=> trans-Oct-2-enoyl-[acp] + H2O (R04537, EC 4.2.1.59). Catalysed by 3-hydroxyacyl-[acyl-carrier-protein] dehydratase: fabZ.
(12) trans-Oct-2-enoyl-[acp] => Octanoyl-[acp]. Octanoyl-[acp] + NAD+ <=> trans-Oct-2-enoyl-[acp] + NADH + H+ (R04958, EC 1.3.1.9). Catalysed by enoyl-[acyl-carrier protein] reductase I: fabI; enoyl-[acyl-carrier protein] reductase II: fabK. Alternatively: Octanoyl-[acp] + NADP+ <=> trans-Oct-2-enoyl-[acp] + NADPH + H+ (R04959, EC 1.3.1.10). Catalysed by enoyl-[acyl-carrier protein] reductase I: fabI.
(13) Octanoyl-[acp] + Malonyl-[acyl-carrier protein] => 3-Oxodecanoyl-[acp]. Octanoyl-[acp] + Malonyl-[acyl-carrier protein] <=> 3-Oxodecanoyl-[acp] + CO2 + Acyl-carrier protein (R04960, EC 2.3.1.179, 2.3.1.41). Catalysed by 3-oxoacyl-[acyl-carrier-protein] synthase I: Bpet4436; 3-oxoacyl-[acyl-carrier-protein] synthase II: fabF, Bpet4127, Bpet4439.
(14) 3-Oxodecanoyl-[acp] => (3R)-3-Hydroxydecanoyl-[acyl-carrier protein]. (3R)-3-Hydroxydecanoyl-[acyl-carrier protein] + NADP+ <=> 3-Oxodecanoyl-[acp] + NADPH (R04534, EC 1.1.1.100). Catalysed by 3-oxoacyl-[acyl-carrier protein] reductase: Bpet0738, fabG, Bpet1965, Bpet3161, Bpet3662, Bpet3787, Bpet4167, Bpet4438, Bpet4526.
(15) (3R)-3-Hydroxydecanoyl-[acyl-carrier protein] => trans-Dec-2-enoyl-[acp]. (3R)-3-Hydroxydecanoyl-[acyl-carrier protein] <=> trans-Dec-2-enoyl-[acp] + H2O (R04535, EC 4.2.1.59). Catalysed by 3-hydroxyacyl-[acyl-carrier-protein] dehydratase: fabZ.
(16) trans-Dec-2-enoyl-[acp] => Decanoyl-[acp]. Decanoyl-[acp] + NAD+ <=> trans-Dec-2-enoyl-[acp] + NADH + H+ (R04961, EC 1.3.1.9). Catalysed by enoyl-[acyl-carrier protein] reductase I: fabI; enoyl-[acyl-carrier protein] reductase II: fabK. Alternatively: Decanoyl-[acp] + NADP+ <=> trans-Dec-2-enoyl-[acp] + NADPH + H+ (R04962, EC 1.3.1.10). Catalysed by enoyl-[acyl-carrier protein] reductase I: fabI.
(17) Decanoyl-[acp] + Malonyl-[acyl-carrier protein] => 3-Oxododecanoyl-[acp]. Decanoyl-[acp] + Malonyl-[acyl-carrier protein] <=> 3-Oxododecanoyl-[acp] + CO2 + Acyl-carrier protein (R04963, EC 2.3.1.179, 2.3.1.41). Catalysed by 3-oxoacyl-[acyl-carrier-protein] synthase I: Bpet4436; 3-oxoacyl-[acyl-carrier-protein] synthase II: fabF, Bpet4127, Bpet4439.
(18) 3-Oxododecanoyl-[acp] => (3R)-3-Hydroxydodecanoyl-[acyl-carrier protein]. (3R)-3-Hydroxydodecanoyl-[acyl-carrier protein] + NADP+ <=> 3-Oxododecanoyl-[acp] + NADPH + H+ (R04964, EC 1.1.1.100). Catalysed by 3-oxoacyl-[acyl-carrier protein] reductase: Bpet0738, fabG, Bpet1965, Bpet3161, Bpet3662, Bpet3787, Bpet4167, Bpet4438, Bpet4526.
(19) (3R)-3-Hydroxydodecanoyl-[acyl-carrier protein] => trans-Dodec-2-enoyl-[acp]. (3R)-3-Hydroxydodecanoyl-[acyl-carrier protein] <=> trans-Dodec-2-enoyl-[acp] + H2O (R04965, EC 4.2.1.59). Catalysed by 3-hydroxyacyl-[acyl-carrier-protein] dehydratase: fabZ.
(20) trans-Dodec-2-enoyl-[acp] => Dodecanoyl-[acyl-carrier protein]. Dodecanoyl-[acyl-carrier protein] + NAD+ <=> trans-Dodec-2-enoyl-[acp] + NADH + H+ (R04724, EC 1.3.1.9). Catalysed by enoyl-[acyl-carrier protein] reductase I: fabI; enoyl-[acyl-carrier protein] reductase II: fabK. Alternatively: Dodecanoyl-[acyl-carrier protein] + NADP+ <=> trans-Dodec-2-enoyl-[acp] + NADPH + H+ (R04725, EC 1.3.1.10). Catalysed by enoyl-[acyl-carrier protein] reductase I: fabI.
(21) Dodecanoyl-[acyl-carrier protein] + Malonyl-[acyl-carrier protein] => 3-Oxotetradecanoyl-[acp]. Dodecanoyl-[acyl-carrier protein] + Malonyl-[acyl-carrier protein] <=> 3-Oxotetradecanoyl-[acp] + CO2 + Acyl-carrier protein (R04726, EC 2.3.1.179, 2.3.1.41). Catalysed by 3-oxoacyl-[acyl-carrier-protein] synthase I: Bpet4436; 3-oxoacyl-[acyl-carrier-protein] synthase II: fabF, Bpet4127, Bpet4439.
(22) 3-Oxotetradecanoyl-[acp] => (3R)-3-Hydroxytetradecanoyl-[acyl-carrier protein]. (3R)-3-Hydroxytetradecanoyl-[acyl-carrier protein] + NADP+ <=> 3-Oxotetradecanoyl-[acp] + NADPH + H+ (R04566, EC 1.1.1.100). Catalysed by 3-oxoacyl-[acyl-carrier protein] reductase: Bpet0738, fabG, Bpet1965, Bpet3161, Bpet3662, Bpet3787, Bpet4167, Bpet4438, Bpet4526.
(23) (3R)-3-Hydroxytetradecanoyl-[acyl-carrier protein] => trans-Tetradec-2-enoyl-[acp]. (3R)-3-Hydroxytetradecanoyl-[acyl-carrier protein] <=> trans-Tetradec-2-enoyl-[acp] + H2O (R04568, EC 4.2.1.59). Catalysed by 3-hydroxyacyl-[acyl-carrier-protein] dehydratase: fabZ.
(24) trans-Tetradec-2-enoyl-[acp] => Tetradecanoyl-[acp]. Tetradecanoyl-[acp] + NAD+ <=> trans-Tetradec-2-enoyl-[acp] + NADH + H+ (R04966, EC 1.3.1.9). Catalysed by enoyl-[acyl-carrier protein] reductase I: fabI; enoyl-[acyl-carrier protein] reductase II: fabK. Alternatively: Tetradecanoyl-[acp] + NADP+ <=> trans-Tetradec-2-enoyl-[acp] + NADPH + H+ (R04967, EC 1.3.1.10). Catalysed by enoyl-[acyl-carrier protein] reductase I: fabI.
(25) Tetradecanoyl-[acp] + Malonyl-[acyl-carrier protein] => 3-Oxohexadecanoyl-[acp]. Tetradecanoyl-[acp] + Malonyl-[acyl-carrier protein] <=> 3-Oxohexadecanoyl-[acp] + CO2 + Acyl-carrier protein (R04968, EC 2.3.1.179, 2.3.1.41). Catalysed by 3-oxoacyl-[acyl-carrier-protein] synthase I: Bpet4436; 3-oxoacyl-[acyl-carrier-protein] synthase II: fabF, Bpet4127, Bpet4439.
(26) 3-Oxohexadecanoyl-[acp] => (3R)-3-Hydroxypalmitoyl-[acyl-carrier protein]. (3R)-3-Hydroxypalmitoyl-[acyl-carrier protein] + NADP+ <=> 3-Oxohexadecanoyl-[acp] + NADPH + H+ (R04543, EC 1.1.1.100). Catalysed by 3-oxoacyl-[acyl-carrier protein] reductase: Bpet0738, fabG, Bpet1965, Bpet3161, Bpet3662, Bpet3787, Bpet4167, Bpet4438, Bpet4526.
(27) (3R)-3-Hydroxypalmitoyl-[acyl-carrier protein] => trans-Hexadec-2-enoyl-[acp]. (3R)-3-Hydroxypalmitoyl-[acyl-carrier protein] <=> trans-Hexadec-2-enoyl-[acp] + H2O (R04544, EC 4.2.1.59). Catalysed by 3-hydroxyacyl-[acyl-carrier-protein] dehydratase: fabZ.
(28) trans-Hexadec-2-enoyl-[acp] => Hexadecanoyl-[acp]. Hexadecanoyl-[acp] + NAD+ <=> trans-Hexadec-2-enoyl-[acp] + NADH + H+ (R04969, EC 1.3.1.9). Catalysed by enoyl-[acyl-carrier protein] reductase I: fabI; enoyl-[acyl-carrier protein] reductase II: fabK. Alternatively: Hexadecanoyl-[acp] + NADP+ <=> trans-Hexadec-2-enoyl-[acp] + NADPH + H+ (R04970, EC 1.3.1.10). Catalysed by enoyl-[acyl-carrier protein] reductase I: fabI.

Reaction sequence 2:
(1) Palmitoyl-CoA => trans-Hexadec-2-enoyl-CoA. Palmitoyl-CoA + FAD <=> trans-Hexadec-2-enoyl-CoA + FADH2 (R01279, EC 1.3.8.7, 1.3.99.-). Catalysed by acyl-CoA dehydrogenase: acd1 (Bpet0045), acd4 (Bpet0552), acd7 (Bpet1211), acd10 (Bpet1936), acd11 (Bpet2157), acd12 (Bpet2270), Bpet3291; acyl-CoA dehydrogenase: fadE2 (Bpet0769), fadE1 (Bpet3409).
(2) trans-Hexadec-2-enoyl-CoA <=> (S)-3-Hydroxyhexadecanoyl-CoA. (S)-3-Hydroxyhexadecanoyl-CoA <=> trans-Hexadec-2-enoyl-CoA + H2O (R04738, EC 4.2.1.17). Catalysed by enoyl-CoA hydratase: Bpet0333; 3-hydroxyacyl-CoA dehydrogenase / enoyl-CoA hydratase / 3-hydroxybutyryl-CoA epimerase: fadB2 (Bpet3411).
(3) (S)-3-Hydroxyhexadecanoyl-CoA <=> 3-Oxopalmitoyl-CoA. (S)-3-Hydroxyhexadecanoyl-CoA + NAD+ <=> 3-Oxopalmitoyl-CoA + NADH + H+ (R04737, EC 1.1.1.35). Catalysed by 3-hydroxyacyl-CoA dehydrogenase / enoyl-CoA hydratase / 3-hydroxybutyryl-CoA epimerase: fadB2; 3-hydroxyacyl-CoA dehydrogenase: fadB1 (Bpet2962), fadB1 (Bpet3413).
(4) 3-Oxopalmitoyl-CoA <=> Tetradecanoyl-CoA + Acetyl-CoA. Tetradecanoyl-CoA + Acetyl-CoA <=> CoA + 3-Oxopalmitoyl-CoA (R03991, EC 2.3.1.16). Catalysed by acetyl-CoA acyltransferase: fadA5 (Bpet2963), fadA2 (Bpet2191), fadA8 (Bpet3414).
(5) Tetradecanoyl-CoA => trans-Tetradec-2-enoyl-CoA. Tetradecanoyl-CoA + FAD <=> trans-Tetradec-2-enoyl-CoA + FADH2 (R03990, EC 1.3.8.7, 1.3.99.-). Catalysed by acyl-CoA dehydrogenase: acd1, acd4, acd7, acd10, acd11, acd12, Bpet3291; acyl-CoA dehydrogenase: fadE2, fadE1.
(6) trans-Tetradec-2-enoyl-CoA <=> (S)-3-Hydroxytetradecanoyl-CoA. (S)-3-Hydroxytetradecanoyl-CoA <=> trans-Tetradec-2-enoyl-CoA + H2O (R04740, EC 4.2.1.17). Catalysed by enoyl-CoA hydratase: Bpet0333; 3-hydroxyacyl-CoA dehydrogenase / enoyl-CoA hydratase / 3-hydroxybutyryl-CoA epimerase: fadB2.
(7) (S)-3-Hydroxytetradecanoyl-CoA <=> 3-Oxotetradecanoyl-CoA. (S)-3-Hydroxytetradecanoyl-CoA + NAD+ <=> 3-Oxotetradecanoyl-CoA + NADH (R04739, EC 1.1.1.35). Catalysed by 3-hydroxyacyl-CoA dehydrogenase / enoyl-CoA hydratase / 3-hydroxybutyryl-CoA epimerase: fadB2; 3-hydroxyacyl-CoA dehydrogenase: fadB1.
(8) 3-Oxotetradecanoyl-CoA <=> Lauroyl-CoA + Acetyl-CoA. Lauroyl-CoA + Acetyl-CoA <=> CoA + 3-Oxotetradecanoyl-CoA (R03858, EC 2.3.1.16). Catalysed by acetyl-CoA acyltransferase: fadA5, fadA2, fadA8.
(9) Lauroyl-CoA => 2-trans-Dodecenoyl-CoA. Lauroyl-CoA + FAD <=> 2-trans-Dodecenoyl-CoA + FADH2 (R03857, EC 1.3.8.7, 1.3.99.-). Catalysed by acyl-CoA dehydrogenase: acd1, acd4, acd7, acd10, acd11, acd12, Bpet3291; acyl-CoA dehydrogenase: fadE2, fadE1.
(10) 2-trans-Dodecenoyl-CoA <=> (S)-3-Hydroxydodecanoyl-CoA. (S)-3-Hydroxydodecanoyl-CoA <=> 2-trans-Dodecenoyl-CoA + H2O (R04170, EC 4.2.1.17). Catalysed by enoyl-CoA hydratase: Bpet0333; 3-hydroxyacyl-CoA dehydrogenase / enoyl-CoA hydratase / 3-hydroxybutyryl-CoA epimerase: fadB2.
(11) (S)-3-Hydroxydodecanoyl-CoA <=> 3-Oxododecanoyl-CoA. (S)-3-Hydroxydodecanoyl-CoA + NAD+ <=> 3-Oxododecanoyl-CoA + NADH + H+ (R04741, EC 1.1.1.35). Catalysed by 3-hydroxyacyl-CoA dehydrogenase / enoyl-CoA hydratase / 3-hydroxybutyryl-CoA epimerase: fadB2; 3-hydroxyacyl-CoA dehydrogenase: fadB1.
(12) 3-Oxododecanoyl-CoA <=> Decanoyl-CoA + Acetyl-CoA. Decanoyl-CoA + Acetyl-CoA <=> CoA + 3-Oxododecanoyl-CoA (R04742, EC 2.3.1.16). Catalysed by acetyl-CoA acyltransferase: fadA5, fadA2, fadA8.
(13) Decanoyl-CoA => trans-Dec-2-enoyl-CoA. Decanoyl-CoA + FAD <=> trans-Dec-2-enoyl-CoA + FADH2 (R04754, EC 1.3.8.7, 1.3.99.-). Catalysed by acyl-CoA dehydrogenase: acd1, acd4, acd7, acd10, acd11, acd12, Bpet3291; acyl-CoA dehydrogenase: fadE2, fadE1.
(14) trans-Dec-2-enoyl-CoA <=> (S)-Hydroxydecanoyl-CoA. (S)-Hydroxydecanoyl-CoA <=> trans-Dec-2-enoyl-CoA + H2O (R04744, EC 4.2.1.17). Catalysed by enoyl-CoA hydratase: Bpet0333; 3-hydroxyacyl-CoA dehydrogenase / enoyl-CoA hydratase / 3-hydroxybutyryl-CoA epimerase: fadB2.
(15) (S)-Hydroxydecanoyl-CoA <=> 3-Oxodecanoyl-CoA. (S)-Hydroxydecanoyl-CoA + NAD+ <=> 3-Oxodecanoyl-CoA + NADH + H+ (R04743, EC 1.1.1.35). Catalysed by 3-hydroxyacyl-CoA dehydrogenase: fadB1.
(16) 3-Oxodecanoyl-CoA <=> Octanoyl-CoA + Acetyl-CoA. Octanoyl-CoA + Acetyl-CoA <=> CoA + 3-Oxodecanoyl-CoA (R03778, EC 2.3.1.16). Catalysed by acetyl-CoA acyltransferase: fadA5, fadA2, fadA8.
(17) Octanoyl-CoA => trans-Oct-2-enoyl-CoA. Octanoyl-CoA + FAD <=> trans-Oct-2-enoyl-CoA + FADH2 (R03777, EC 1.3.8.7, 1.3.99.-). Catalysed by acyl-CoA dehydrogenase: acd1, acd4, acd7, acd10, acd11, acd12, Bpet3291; acyl-CoA dehydrogenase: fadE2, fadE1.
(18) trans-Oct-2-enoyl-CoA <=> (S)-3-Hydroxyoctanoyl-CoA. (S)-3-Hydroxyoctanoyl-CoA <=> trans-Oct-2-enoyl-CoA + H2O (R04746, EC 4.2.1.17). Catalysed by enoyl-CoA hydratase: Bpet0333; 3-hydroxyacyl-CoA dehydrogenase / enoyl-CoA hydratase / 3-hydroxybutyryl-CoA epimerase: fadB2.
(19) (S)-3-Hydroxyoctanoyl-CoA <=> 3-Oxooctanoyl-CoA. (S)-3-Hydroxyoctanoyl-CoA + NAD+ <=> 3-Oxooctanoyl-CoA + NADH + H+ (R04745, EC 1.1.1.35). Catalysed by 3-hydroxyacyl-CoA dehydrogenase / enoyl-CoA hydratase / 3-hydroxybutyryl-CoA epimerase: fadB2; 3-hydroxyacyl-CoA dehydrogenase: fadB1.
(20) 3-Oxooctanoyl-CoA <=> Hexanoyl-CoA + Acetyl-CoA. Hexanoyl-CoA + Acetyl-CoA <=> CoA + 3-Oxooctanoyl-CoA (R04747, EC 2.3.1.16). Catalysed by acetyl-CoA acyltransferase: fadA5, fadA2, fadA8.
(21) Hexanoyl-CoA => trans-Hex-2-enoyl-CoA. Hexanoyl-CoA + FAD <=> trans-Hex-2-enoyl-CoA + FADH2 (R04751, EC 1.3.8.7, 1.3.99.-). Catalysed by acyl-CoA dehydrogenase: acd1, acd4, acd7, acd10, acd11, acd12, Bpet3291; acyl-CoA dehydrogenase: fadE2, fadE1.
(22) trans-Hex-2-enoyl-CoA <=> (S)-Hydroxyhexanoyl-CoA. (S)-Hydroxyhexanoyl-CoA <=> trans-Hex-2-enoyl-CoA + H2O (R04749, EC 4.2.1.17). Catalysed by enoyl-CoA hydratase: Bpet0333; 3-hydroxyacyl-CoA dehydrogenase / enoyl-CoA hydratase / 3-hydroxybutyryl-CoA epimerase: fadB2.
(23) (S)-Hydroxyhexanoyl-CoA <=> 3-Oxohexanoyl-CoA. (S)-Hydroxyhexanoyl-CoA + NAD+ <=> 3-Oxohexanoyl-CoA + NADH + H+ (R04748, EC 1.1.1.35). Catalysed by 3-hydroxyacyl-CoA dehydrogenase / enoyl-CoA hydratase / 3-hydroxybutyryl-CoA epimerase: fadB2; 3-hydroxyacyl-CoA dehydrogenase: fadB1.
(24) 3-Oxohexanoyl-CoA <=> Butanoyl-CoA + Acetyl-CoA. Acetyl-CoA + Butanoyl-CoA <=> CoA + 3-Oxohexanoyl-CoA (R01177, EC 2.3.1.16, 2.3.1.9). Catalysed by acetyl-CoA C-acetyltransferase: fadA1 (Bpet0057), Bpet0885, fadA3 (Bpet2194), fadA5, fadA6 (Bpet3286), fadA7 (Bpet3410), fadA9 (Bpet4181), Bpet4367; acetyl-CoA acyltransferase: fadA5, fadA2, fadA8.
(25) Butanoyl-CoA <=> Crotonoyl-CoA. Butanoyl-CoA + FAD <=> FADH2 + Crotonoyl-CoA (R01175, EC 1.3.8.7, 1.3.99.-). Catalysed by acyl-CoA dehydrogenase: acd1, acd4, acd7, acd10, acd11, acd12, Bpet3291; acyl-CoA dehydrogenase: fadE2, fadE1.
(26) Crotonoyl-CoA <=> (S)-3-Hydroxybutanoyl-CoA. (S)-3-Hydroxybutanoyl-CoA <=> Crotonoyl-CoA + H2O (R03026, EC 4.2.1.17). Catalysed by enoyl-CoA hydratase: Bpet0333; 3-hydroxyacyl-CoA dehydrogenase / enoyl-CoA hydratase / 3-hydroxybutyryl-CoA epimerase: fadB2.
(27) (S)-3-Hydroxybutanoyl-CoA <=> Acetoacetyl-CoA. (S)-3-Hydroxybutanoyl-CoA + NAD+ <=> Acetoacetyl-CoA + NADH + H+ (R01975, EC 1.1.1.35). Catalysed by 3-hydroxyacyl-CoA dehydrogenase / enoyl-CoA hydratase / 3-hydroxybutyryl-CoA epimerase: fadB2; 3-hydroxyacyl-CoA dehydrogenase: fadB1.
(28) Acetoacetyl-CoA <=> Acetyl-CoA. 2 Acetyl-CoA <=> CoA + Acetoacetyl-CoA (R00238, EC 2.3.1.16, 2.3.1.9). Catalysed by acetyl-CoA C-acetyltransferase: fadA1, Bpet0885, fadA3, fadA5, fadA6, fadA7, fadA9, Bpet4367; acetyl-CoA acyltransferase: fadA5, fadA2, fadA8.

Reaction sequence 3 (genes listed for only part of it):
(1) Acetyl-CoA => Malonyl-CoA. ATP + Acetyl-CoA + HCO3- <=> ADP + Orthophosphate + Malonyl-CoA (R00742, EC 6.4.1.2). Catalysed by acetyl-CoA carboxylase, biotin carboxylase subunit: Bpet0575; acetyl-CoA carboxylase carboxyl transferase subunit alpha: accA2 (Bpet3449); acetyl-CoA carboxylase carboxyl transferase subunit beta: accD (Bpet1739); acetyl-CoA carboxylase biotin carboxyl carrier protein: accB2 (Bpet0574).
(2) Malonyl-CoA => Malonyl-[acyl-carrier protein]. Malonyl-CoA + Acyl-carrier protein <=> CoA + Malonyl-[acyl-carrier protein] (R01626, EC 2.3.1.39). Catalysed by [acyl-carrier-protein] S-malonyltransferase: fabD (Bpet1754).
(3) From the substrate of step 1: Acetyl-CoA => Acetyl-[acyl-carrier protein]. Reaction R01624. No gene is listed for this step.
(4) Acetyl-[acyl-carrier protein] + Malonyl-[acyl-carrier protein] => Acetoacetyl-[acp]. Reaction R04355 (Bpet4436, fabF, Bpet4127, Bpet4439), as in step 1 of reaction sequence 1.
  Alternative to steps 3-4: Acetyl-CoA + Malonyl-[acyl-carrier protein] => Acetoacetyl-[acp]. Acetyl-CoA + Malonyl-[acyl-carrier protein] <=> Acetoacetyl-[acp] + CoA + CO2 (R10707, EC 2.3.1.180). Catalysed by 3-oxoacyl-[acyl-carrier-protein] synthase III: fabH (Bpet1753), Bpet4855.

Further reactions:
  Hexadecanoic acid => Palmitoyl-CoA. ATP + Hexadecanoic acid + CoA <=> AMP + Palmitoyl-CoA + Diphosphate (R01280, EC 6.2.1.3). Catalysed by long-chain-fatty-acid---CoA ligase: fadD1 (Bpet0716), fadD2 (Bpet3416), Bpet4743, lcf' (Bpetpseudo_02).
  Hexadecanoyl-[acp] => 3-Oxostearoyl-[acp]. Hexadecanoyl-[acp] + Malonyl-[acyl-carrier protein] <=> 3-Oxostearoyl-[acp] + Acyl-carrier protein + CO2 (R07762, EC 2.3.1.179, 2.3.1.41). Catalysed by 3-oxoacyl-[acyl-carrier-protein] synthase I: Bpet4436; 3-oxoacyl-[acyl-carrier-protein] synthase II: fabF, Bpet4127, Bpet4439.
  3-Oxostearoyl-[acp] => (3R)-3-Hydroxyoctadecanoyl-[acyl-carrier protein]. 3-Oxostearoyl-[acp] + NADPH + H+ <=> (3R)-3-Hydroxyoctadecanoyl-[acyl-carrier protein] + NADP+ (R07763, EC 1.1.1.100). Catalysed by 3-oxoacyl-[acyl-carrier protein] reductase: Bpet0738, fabG, Bpet1965, Bpet3161, Bpet3662, Bpet3787, Bpet4167, Bpet4438, Bpet4526.
  (3R)-3-Hydroxyoctadecanoyl-[acyl-carrier protein] => (2E)-Octadecenoyl-[acp]. (3R)-3-Hydroxyoctadecanoyl-[acyl-carrier protein] <=> (2E)-Octadecenoyl-[acp] + H2O (R07764, EC 2.3.1.-, 4.2.1.-). Catalysed by 3-hydroxyacyl-[acyl-carrier-protein] dehydratase: fabZ.
  (2E)-Octadecenoyl-[acp] => Octadecanoyl-[acyl-carrier protein]. (2E)-Octadecenoyl-[acp] + NADH + H+ <=> Octadecanoyl-[acyl-carrier protein] + NAD+ (R07765, EC 1.3.1.9). Catalysed by enoyl-[acyl-carrier protein] reductase I: fabI; enoyl-[acyl-carrier protein] reductase II: fabK.
  Links Stearoyl-CoA and Oleoyl-CoA. Stearoyl-CoA + 2 Ferrocytochrome b5 + Oxygen + 2 H+ <=> Oleoyl-CoA + 2 Ferricytochrome b5 + 2 H2O (R02222, EC 1.14.19.1). Catalysed by stearoyl-CoA desaturase (Delta-9 desaturase): Bpet2809.

The pathway described above: Fatty acid metabolism - Bordetella petrii
KEGG pathway bpt01212
Class: Pathway map

Modules complete in this genome:
  beta-Oxidation, acyl-CoA synthesis (M00086)
  Fatty acid biosynthesis, initiation (M00082)
  Fatty acid biosynthesis, elongation (M00083)
  beta-Oxidation (M00087)
